S-adenosyl-L-methionine cycle II in an organism or community that the file does not name
Subsystem of SRR22360819_bin.26 (ParkinsonLab/Chicken_microbiome), a genome-scale metabolic model of an organism or community that the file does not name. It holds 3 reactions and 2 genes.

1. ATP:L-methionine S-adenosyltransferase (rxn00126_c0), EC 2.5.1.6, 2.4.2.13
   H2O + ATP + L-Methionine -> H+ + Phosphate + PPi + S-Adenosyl-L-methionine  (cytosol)
   Genes: k141_88591_320_1471

2. 5-methyltetrahydropteroyltri-L-glutamate:L-selenohomocysteine Se-methyltransferase (rxn16206_c0), EC 2.1.1.13
   5-Methyltetrahydropteroyltri-L-glutamate + Selenohomocysteine <-> Selenomethionine + Tetrahydropteroyltri-L-glutamate  (cytosol)
   Genes: k141_48481_5166_6755

3. ATP:L-selenomethione S-adenosyltransferase (rxn03264_c0), EC 2.5.1.6, 2.4.2.13
   H2O + ATP + Selenomethionine -> H+ + Phosphate + PPi + Se-Adenosylselenomethionine  (cytosol)
   Genes: k141_88591_320_1471